KBase model GCF_000284075.1: Arginine and proline metabolism
Organism: Rickettsia rhipicephali str. 3-7-female6-CWPP
7 reactions and 1 gene.
The model file names no subsystems; reactions are grouped by the subsystem or pathway that their identifiers have in BiGG, VMH, KEGG or MetaCyc, so a group may be only a fragment of its pathway.

1. L-glutamate 5-semialdehyde dehydratase (spontaneous)
   L-Glutamate5-semialdehyde => H2O + H+ + 1-Pyrroline-5-carboxylate  (cytosol)

2. L-Proline:NAD+ 5-oxidoreductase, EC 1.5.1.2
   NADH + 2 H+ + 1-Pyrroline-5-carboxylate => NAD + L-Proline  (cytosol)

3. ATP:N-acetyl-L-glutamate 5-phosphotransferase, EC 2.7.2.8
   ATP + N-Acetyl-L-glutamate <=> ADP + n-acetylglutamyl-phosphate  (cytosol)
   Genes: MCC_RS01240

4. 4-aminobutanal:NAD+ 1-oxidoreductase, EC 1.2.1.-, 1.2.1.19, 1.2.1.3
   NADH + 2 H+ + GABA => H2O + NAD + 4-Aminobutanal  (cytosol)

5. Spermidine:(acceptor) oxidoreductase, EC 1.5.3.14, 1.5.99.6
   H2O2 + 4-Aminobutanal + 1,3-Propanediamine => H2O + O2 + Spermidine  (cytosol)

6. L-Ornithine:2-oxo-acid aminotransferase, EC 2.6.1.13
   L-Glutamate + L-Glutamate5-semialdehyde => 2-Oxoglutarate + Ornithine  (cytosol)

7. L-ornithine carboxy-lyase (putrescine-forming), EC 4.1.1.17
   Ornithine + H+ => CO2 + Putrescine  (cytosol)